Bacterial secretion system - Halobacterium sp. NMX12-1
KEGG pathway hanx03070
Organism: Halobacterium sp. NMX12-1 (Prokaryotes > Archaea > Methanobacteriota > Halobacterium)
Derived from the reference map by orthology, which does not show that the pathway is active here.
Only part of this genome's gene assignments is listed here.
Class: Environmental Information Processing > Membrane transport

Genes
- secF (ABSL23_02430): preprotein translocase subunit SecF [K03074]
- secY (ABSL23_01520): preprotein translocase subunit SecY [K03076]
- ftsY (ABSL23_04105): fused signal recognition particle receptor [K03110]
